One subsystem of Latilactobacillus_sakei_ELA214065_testmultiplegenomes (TheMEMOLab/SalmonMicrobialGenomeAtlas_SMGA), a genome-scale metabolic model of Latilactobacillus sakei: 7 reactions and 7 genes.
The model file names no subsystems; reactions are grouped by the subsystem or pathway that their identifiers have in BiGG, VMH, KEGG or MetaCyc, so a group may be only a fragment of its pathway.

1. ATP thiamine diphosphotransferase, EC 2.7.6.2
   ATP + Thiamin => H+ + Thiamine diphosphate + AMP  (cytosol)
   Genes: Latilactobacillus_sakei_ELA214065__testmultiplegenomes.RAST.CDS.840

2. Thiamin hydrolase, EC 3.5.99.2
   H2O + Thiamin => H+ + 4-Amino-5-hydroxymethyl-2-methylpyrimidine + 4-Methyl-5-(2-hydroxyethyl)-thiazole  (cytosol)
   Genes: Latilactobacillus_sakei_ELA214065__testmultiplegenomes.RAST.CDS.188

3. ATP 4 amino 5 hydroxymethyl 2 methylpyrimidine 5 phosphotransferase, EC 2.7.1.49
   ATP + 4-Amino-5-hydroxymethyl-2-methylpyrimidine => H+ + ADP + 4-Amino-2-methyl-5-phosphomethylpyrimidine  (cytosol)
   Genes: (Latilactobacillus_sakei_ELA214065__testmultiplegenomes.RAST.CDS.78 or Latilactobacillus_sakei_ELA214065__testmultiplegenomes.RAST.CDS.1359 or Latilactobacillus_sakei_ELA214065__testmultiplegenomes.RAST.CDS.1767) or (Latilactobacillus_sakei_ELA214065__testmultiplegenomes.RAST.CDS.1767 or Latilactobacillus_sakei_ELA214065__testmultiplegenomes.RAST.CDS.78)

4. ATP 4 amino 2 methyl 5 phosphomethylpyrimidine phosphotransferase, EC 2.7.4.7
   ATP + H+ + 4-Amino-2-methyl-5-phosphomethylpyrimidine => ADP + 2-Methyl-4-amino-5-hydroxymethylpyrimidine diphosphate  (cytosol)
   Genes: Latilactobacillus_sakei_ELA214065__testmultiplegenomes.RAST.CDS.78 or Latilactobacillus_sakei_ELA214065__testmultiplegenomes.RAST.CDS.1767 or Latilactobacillus_sakei_ELA214065__testmultiplegenomes.RAST.CDS.1359

5. 2 methyl 4 amino 5 hydroxymethylpyrimidine diphosphate 4 methyl 5 2 phosphoethyl thiazole 2 methyl 4 aminopyridine 5 methenyltransferase, EC 2.5.1.3
   4-Methyl-5-(2-phosphoethyl)-thiazole + 2-Methyl-4-amino-5-hydroxymethylpyrimidine diphosphate => Diphosphate + Thiamin monophosphate  (cytosol)
   Genes: Latilactobacillus_sakei_ELA214065__testmultiplegenomes.RAST.CDS.1768

6. thiamine phosphate diphosphorylase, EC 2.5.1.3
   2 H+ + 2-Methyl-4-amino-5-hydroxymethylpyrimidine diphosphate + 2-(2-Carboxy-4-methylthiazol-5-yl)ethyl phosphate => Diphosphate + CO2 + Thiamin monophosphate  (cytosol)
   Genes: Latilactobacillus_sakei_ELA214065__testmultiplegenomes.RAST.CDS.1768

7. ATP 4 methyl 5 2 hydroxyethyl thiazole 2 phosphotransferase, EC 2.7.1.50
   ATP + 4-Methyl-5-(2-hydroxyethyl)-thiazole => H+ + ADP + 4-Methyl-5-(2-phosphoethyl)-thiazole  (cytosol)
   Genes: Latilactobacillus_sakei_ELA214065__testmultiplegenomes.RAST.CDS.1766

Subsystem: Thiamine metabolism